One subsystem of Path2Models BMID000000141082, a genome-scale metabolic model of Melissococcus plutonius (strain ATCC 35311 / CIP 104052 / LMG 20360 / NCIMB 702443): 19 reactions and 32 genes.
The model assigns no subsystems; reactions are grouped by the KEGG pathway of their KEGG reaction, so a group may be only a fragment of its pathway. Arrows are two-way because the pipeline did not curate directions.

reaction | equation | compartment | EC | gene rule | PMID
D-fructose-1,6-bisphosphate D-glyceraldehyde-3-phosphate-lyase (glycerone-phosphate-forming) | D-fructofuranose 1,6-bisphosphate(4-) ⇌ D-glyceraldehyde 3-phosphate + glycerone phosphate | intracellular | 4.1.2.13 | MPTP_1206 or MetaCyc_GH20_1206_MONOMER | -
D-glyceraldehyde-3-phosphate aldose-ketose-isomerase | glycerone phosphate ⇌ D-glyceraldehyde 3-phosphate | intracellular | 5.3.1.1 | MPTP_0880 or MetaCyc_GH20_880_MONOMER | -
D-Fructose 1-phosphate D-glyceraldehyde-3-phosphate-lyase | D-glyceraldehyde + glycerone phosphate ⇌ D-fructofuranose 1-phosphate(2-) | intracellular | 4.1.2.13 | MPTP_1206 or MetaCyc_GH20_1206_MONOMER | -
Protein-N(pai)-phosphohistidine:sugar N(pai)-phosphotransferase | 2 H(+) + Protein histidine + D-fructofuranose 1-phosphate(2-) ⇌ beta-D-fructofuranose + Protein N(pi)-phospho-L-histidine | intracellular | 2.7.1.69 | MPTP_0655 | -
Protein-N(pai)-phosphohistidine:sugar N(pai)-phosphotransferase | 2 H(+) + D-mannopyranose 6-phosphate(2-) + Protein histidine ⇌ D-mannopyranose + Protein N(pi)-phospho-L-histidine | intracellular | 2.7.1.69 | MPTP_0018 or MPTP_0019 or MPTP_0020 or MPTP_0021 or MPTP_0414 or MPTP_0417 or MPTP_0418 or MPTP_0640 or MPTP_0641 or MPTP_0642 or MPTP_0643 | -
Protein-N(pai)-phosphohistidine:sugar N(pai)-phosphotransferase | 2 H(+) + D-glucitol 6-phosphate + Protein histidine ⇌ D-glucitol + Protein N(pi)-phospho-L-histidine | intracellular | 2.7.1.69 | MPTP_1560 | -
ATP:D-mannose 6-phosphotransferase | H(+) + D-mannopyranose 6-phosphate(2-) + ADP ⇌ D-mannopyranose + ATP | intracellular | 2.7.1.1, 2.7.1.7 | MPTP_0018 or MPTP_0019 or MPTP_0020 or MPTP_0021 or MPTP_0414 or MPTP_0417 or MPTP_0418 or MPTP_0640 or MPTP_0641 or MPTP_0642 or MPTP_0643 | -
alpha-D-Glucose aldose-ketose-isomerase | alpha-D-glucose ⇌ beta-D-fructofuranose | intracellular | 5.3.1.5 | MPTP_0374 | -
ATP:D-fructose 6-phosphotransferase | H(+) + ADP + beta-D-fructofuranose 6-phosphate(2-) ⇌ beta-D-fructofuranose + ATP | intracellular | 2.7.1.1, 2.7.1.4 | MPTP_0511 or MetaCyc_GH20_511_MONOMER | -
ATP:D-fructose 1-phosphotransferase | H(+) + ADP + D-fructofuranose 1-phosphate(2-) ⇌ beta-D-fructofuranose + ATP | intracellular | 2.7.1.3 | MPTP_0655 | -
ATP:D-fructose-1-phosphate 6-phosphotransferase | H(+) + D-fructofuranose 1,6-bisphosphate(4-) + ADP ⇌ ATP + D-fructofuranose 1-phosphate(2-) | intracellular | 2.7.1.56 | MPTP_0656 | -
L-Rhamnulose-1-phosphate lactaldehyde-lyase | (S)-lactaldehyde + glycerone phosphate ⇌ L-rhamnulose 1-phosphate(2-) | intracellular | 4.1.2.19 | MPTP_1694 or MetaCyc_GH20_1694_MONOMER | -
ATP:L-rhamnulose 1-phosphotransferase | H(+) + L-rhamnulose 1-phosphate(2-) + ADP ⇌ L-rhamnulose + ATP | intracellular | 2.7.1.5 | MPTP_1696 or MetaCyc_GH20_1696_MONOMER or MetaCyc_GH20_1697_MONOMER | -
L-Rhamnose ketol-isomerase | L-rhamnulose ⇌ L-rhamnopyranose | intracellular | 5.3.1.14 | MPTP_1695 or MetaCyc_GH20_1695_MONOMER | -
R02438 | L-rhamnofuranose ⇌ L-rhamnopyranose | intracellular | - | - | -
ATP:D-fructose-6-phosphate 1-phosphotransferase | H(+) + D-fructofuranose 1,6-bisphosphate(4-) + ADP ⇌ ATP + beta-D-fructofuranose 6-phosphate(2-) | intracellular | 2.7.1.11 | MPTP_1341 or MetaCyc_GH20_1341_MONOMER | -
D-mannose-6-phosphate aldose-ketose-isomerase | beta-D-fructofuranose 6-phosphate(2-) ⇌ D-mannopyranose 6-phosphate(2-) | intracellular | 5.3.1.8 | MPTP_1550 or MetaCyc_GH20_1550_MONOMER | -
D-Fructose-1,6-bisphosphate 1-phosphohydrolase | H2O + D-fructofuranose 1,6-bisphosphate(4-) ⇌ beta-D-fructofuranose 6-phosphate(2-) + phosphate | intracellular | 3.1.3.11 | MPTP_1341 | -
diphosphate:D-fructose-6-phosphate 1-phosphotransferase | H(+) + D-fructofuranose 1,6-bisphosphate(4-) + phosphate ⇌ diphosphate(3-) + beta-D-fructofuranose 6-phosphate(2-) | intracellular | 2.7.1.90 | MPTP_1341 | -

Genes: MPTP_1206, MetaCyc_GH20_1206_MONOMER, MPTP_0880, MetaCyc_GH20_880_MONOMER, MPTP_1341, MetaCyc_GH20_1341_MONOMER, MPTP_0655, MPTP_0374, MPTP_0018, MPTP_0019, MPTP_0020, MPTP_0021, MPTP_0414, MPTP_0417, MPTP_0418, MPTP_0640, MPTP_0641, MPTP_0642, MPTP_0643, MPTP_0511, MetaCyc_GH20_511_MONOMER, MPTP_1550, MetaCyc_GH20_1550_MONOMER, MPTP_1560, MPTP_0656, MPTP_1695, MetaCyc_GH20_1695_MONOMER, MPTP_1696, MetaCyc_GH20_1696_MONOMER, MetaCyc_GH20_1697_MONOMER, MPTP_1694, MetaCyc_GH20_1694_MONOMER

Subsystem: Fructose and mannose metabolism